Path2Models BMID000000140881: Pentose and glucuronate interconversions
Organism: Ilyobacter polytropus (strain DSM 2926 / CuHBu1)
7 reactions and 17 genes.
The model assigns no subsystems; reactions are grouped by the KEGG pathway of their KEGG reaction, so a group may be only a fragment of its pathway. Arrows are two-way because the pipeline did not curate directions.

reaction | equation | compartment | EC | gene rule | PMID
MNXR4653_i: D-Ribulose-5-phosphate 3-epimerase | D-xylulose 5-phosphate(2-) <-> D-ribulose 5-phosphate(2-) | intracellular | 5.1.3.1 | Ilyop_1316 or MetaCyc_GJ9I_1342_MONOMER | -
MNXR37123_i: UTP:alpha-D-glucose-1-phosphate uridylyltransferase | H(+) + diphosphate(3-) + UDP-D-glucose(2-) <-> H(+) + UTP (3-) + alpha-D-glucose 1-phosphate(2-) | intracellular | 2.7.7.9 | Ilyop_0656 or MetaCyc_GJ9I_674_MONOMER | -
MNXR6566_i: 5-Dehydro-4-deoxy-D-glucuronate ketol-isomerase | 5-dehydro-4-deoxy-D-glucuronate <-> 3-deoxy-D-glycero-hexo-2,5-diulosonate | intracellular | 5.3.1.17 | Ilyop_2926 or MetaCyc_GJ9I_3035_MONOMER | -
MNXR6834_i: 2-Dehydro-3-deoxy-D-gluconate:NAD+ 5-oxidoreductase | H(+) + NADH(2-) + 3-deoxy-D-glycero-hexo-2,5-diulosonate <-> 2-dehydro-3-deoxy-D-gluconate + NAD(+) | intracellular | 1.1.1.125, 1.1.1.127 | Ilyop_2132 or Ilyop_2925 or MetaCyc_GJ9I_3034_MONOMER | -
MNXR686_i: D-altronate hydro-lyase (2-dehydro-3-deoxy-D-gluconate-forming) | H2O + 2-dehydro-3-deoxy-D-gluconate <-> D-altronate | intracellular | 4.2.1.7 | Ilyop_0073 or Ilyop_0074 or MetaCyc_GJ9I_81_MONOMER | -
MNXR24865_i: UDP-glucose:NAD+ 6-oxidoreductase | H2O + UDP-D-glucose(2-) + 2 NAD(+) <-> 3 H(+) + 2 NADH(2-) + UDP-alpha-D-glucuronate(3-) | intracellular | 1.1.1.22 | Ilyop_0397 or Ilyop_2242 or MetaCyc_GJ9I_2331_MONOMER or MetaCyc_GJ9I_414_MONOMER | -
MNXR757_i: L-Arabitol:NADP+ 1-oxidoreductase | H(+) + L-arabinopyranose + NADPH <-> NADP(+) + L-arabinitol | intracellular | 1.1.1.21 | MetaCyc_GJ9I_322_MONOMER | -

Genes: Ilyop_1316, MetaCyc_GJ9I_1342_MONOMER, Ilyop_0656, MetaCyc_GJ9I_674_MONOMER, Ilyop_0397, Ilyop_2242, MetaCyc_GJ9I_2331_MONOMER, MetaCyc_GJ9I_414_MONOMER, Ilyop_0073, Ilyop_0074, MetaCyc_GJ9I_81_MONOMER, Ilyop_2926, MetaCyc_GJ9I_3035_MONOMER, Ilyop_2132, Ilyop_2925, MetaCyc_GJ9I_3034_MONOMER, MetaCyc_GJ9I_322_MONOMER